urea cycle in an organism or community that the file does not name
Subsystem of SoFBA (taritkonuntakiet/dphil-fba-models), a genome-scale metabolic model of an organism or community that the file does not name. It holds 8 reactions and 4 genes.

reaction | equation | compartment | EC | gene rule | PMID
6.3.4.16-RXN:carbamoyl-phosphate synthetase I | AMMONIUM + CARBON-DIOXIDE + H2O + 1.8 ATP + 0.2 aATP -> Pi + 0.4 aADP + 1.6 ADP + CARBAMOYL-P + 2.8 H+ | compartment p | 6.3.4.16 | (SOLYC03G115630.2) or (SOLYC06G075340.2) | -
CARBAMATE-KINASE-RXN_p | CARBON-DIOXIDE + 0.9 ATP + AMMONIUM + 0.1 aATP <-> 0.8 ADP + 0.2 aADP + CARBAMOYL-P + 1.9 H+ | compartment p | - | - | -
ARGSUCCINSYN-RXN:argininosuccinate synthetase | L-ASPARTATE + 0.9 ATP + L-CITRULLINE + 0.1 aATP -> 0.55 PPI + 0.45 bPPI + L-ARGININO-SUCCINATE + 1.55 H+ + AMP | compartment p | 6.3.4.5 | SOLYC05G012270.2 | -
ARGSUCCINLYA-RXN:Argininosuccinate lyase | L-ARGININO-SUCCINATE -> 0.07 H+ + 0.07 ARG + 0.93 ARG + FUM | compartment p | 4.3.2.1 | SOLYC04G076320.2 | -
6.3.4.16-RXN:carbamoyl-phosphate synthetase I | 1.8 ATP + CARBON-DIOXIDE + 0.2 aATP + H2O + AMMONIUM -> Pi + 0.4 aADP + CARBAMOYL-P + 1.6 ADP + 2.8 H+ | compartment p | 6.3.4.16 | (SOLYC03G115630.2) or (SOLYC06G075340.2) | -
CARBAMATE-KINASE-RXN_p | 0.9 ATP + 0.1 aATP + AMMONIUM + CARBON-DIOXIDE <-> 1.9 H+ + 0.2 aADP + CARBAMOYL-P + 0.8 ADP | compartment p | - | - | -
ARGSUCCINSYN-RXN:argininosuccinate synthetase | 0.9 ATP + 0.1 aATP + L-CITRULLINE + L-ASPARTATE -> 1.55 H+ + 0.45 bPPI + 0.55 PPI + L-ARGININO-SUCCINATE + AMP | compartment p | 6.3.4.5 | SOLYC05G012270.2 | -
ARGSUCCINLYA-RXN:Argininosuccinate lyase | L-ARGININO-SUCCINATE -> 0.93 ARG + 0.07 H+ + FUM + 0.07 ARG | compartment p | 4.3.2.1 | SOLYC04G076320.2 | -